Path2Models BMID000000140577: Zeatin biosynthesis
Organism: Muricauda ruestringensis (strain DSM 13258 / LMG 19739 / B1)
1 reaction and 1 gene.
The model assigns no subsystems; reactions are grouped by the KEGG pathway of their KEGG reaction, so a group may be only a fragment of its pathway. Arrows are two-way because the pipeline did not curate directions.

1. delta2-isopentenyl-diphosphate:tRNA isopentenyltransferase (MNXR59223_i), EC 2.5.1.75, 2.5.1.8
   Dimethylallyl diphosphate + polynucleotide <=> diphosphate(3-) + tRNA containing 6-isopentenyladenosine  (intracellular)
   Genes: Murru_3451
   KEGG R01122